Fatty acid degradation - Stutzerimonas stutzeri RCH2
KEGG pathway psh00071
Organism: Stutzerimonas stutzeri RCH2 (Prokaryotes > Bacteria > other Gammaproteobacteria > Stutzerimonas)
Derived from the reference map by orthology, which does not show that the pathway is active here.
Class: Metabolism > Lipid metabolism

beta-Oxidation (module M00087, complete in this genome):
Step 1: Palmitoyl-CoA => trans-Hexadec-2-enoyl-CoA. Palmitoyl-CoA + FAD <=> trans-Hexadec-2-enoyl-CoA + FADH2 (R01279, EC 1.3.8.7, 1.3.8.8, 1.3.99.-). Catalysed by acyl-CoA dehydrogenase: Psest_2128, Psest_2669, Psest_0791; long-chain-acyl-CoA dehydrogenase: Psest_2475; acyl-CoA dehydrogenase: Psest_2728.
Step 2: trans-Hexadec-2-enoyl-CoA <=> (S)-3-Hydroxyhexadecanoyl-CoA. (S)-3-Hydroxyhexadecanoyl-CoA <=> trans-Hexadec-2-enoyl-CoA + H2O (R04738, EC 4.2.1.17). Catalysed by enoyl-CoA hydratase: Psest_2437; 3-hydroxyacyl-CoA dehydrogenase / enoyl-CoA hydratase / 3-hydroxybutyryl-CoA epimerase / enoyl-CoA isomerase: Psest_2654.
Step 3: (S)-3-Hydroxyhexadecanoyl-CoA <=> 3-Oxopalmitoyl-CoA. (S)-3-Hydroxyhexadecanoyl-CoA + NAD+ <=> 3-Oxopalmitoyl-CoA + NADH + H+ (R04737, EC 1.1.1.35). Catalysed by 3-hydroxyacyl-CoA dehydrogenase / enoyl-CoA hydratase / 3-hydroxybutyryl-CoA epimerase / enoyl-CoA isomerase: Psest_2654; 3-hydroxyacyl-CoA dehydrogenase: Psest_4235.
Step 4: 3-Oxopalmitoyl-CoA <=> Tetradecanoyl-CoA + Acetyl-CoA. Tetradecanoyl-CoA + Acetyl-CoA <=> CoA + 3-Oxopalmitoyl-CoA (R03991, EC 2.3.1.16). Catalysed by acetyl-CoA acyltransferase: Psest_1829, Psest_2653.
Step 5: Tetradecanoyl-CoA => trans-Tetradec-2-enoyl-CoA. Tetradecanoyl-CoA + FAD <=> trans-Tetradec-2-enoyl-CoA + FADH2 (R03990, EC 1.3.8.7, 1.3.8.8, 1.3.99.-). Catalysed by acyl-CoA dehydrogenase: Psest_2128, Psest_2669, Psest_0791; long-chain-acyl-CoA dehydrogenase: Psest_2475; acyl-CoA dehydrogenase: Psest_2728.
Step 6: trans-Tetradec-2-enoyl-CoA <=> (S)-3-Hydroxytetradecanoyl-CoA. (S)-3-Hydroxytetradecanoyl-CoA <=> trans-Tetradec-2-enoyl-CoA + H2O (R04740, EC 4.2.1.17). Catalysed by enoyl-CoA hydratase: Psest_2437; 3-hydroxyacyl-CoA dehydrogenase / enoyl-CoA hydratase / 3-hydroxybutyryl-CoA epimerase / enoyl-CoA isomerase: Psest_2654.
Step 7: (S)-3-Hydroxytetradecanoyl-CoA <=> 3-Oxotetradecanoyl-CoA. (S)-3-Hydroxytetradecanoyl-CoA + NAD+ <=> 3-Oxotetradecanoyl-CoA + NADH (R04739, EC 1.1.1.35). Catalysed by 3-hydroxyacyl-CoA dehydrogenase / enoyl-CoA hydratase / 3-hydroxybutyryl-CoA epimerase / enoyl-CoA isomerase: Psest_2654; 3-hydroxyacyl-CoA dehydrogenase: Psest_4235.
Step 8: 3-Oxotetradecanoyl-CoA <=> Lauroyl-CoA + Acetyl-CoA. Lauroyl-CoA + Acetyl-CoA <=> CoA + 3-Oxotetradecanoyl-CoA (R03858, EC 2.3.1.16). Catalysed by acetyl-CoA acyltransferase: Psest_1829, Psest_2653.
Step 9: Lauroyl-CoA => 2-trans-Dodecenoyl-CoA. Lauroyl-CoA + FAD <=> 2-trans-Dodecenoyl-CoA + FADH2 (R03857, EC 1.3.8.7, 1.3.8.8, 1.3.99.-). Catalysed by acyl-CoA dehydrogenase: Psest_2128, Psest_2669, Psest_0791; long-chain-acyl-CoA dehydrogenase: Psest_2475; acyl-CoA dehydrogenase: Psest_2728.
Step 10: 2-trans-Dodecenoyl-CoA <=> (S)-3-Hydroxydodecanoyl-CoA. (S)-3-Hydroxydodecanoyl-CoA <=> 2-trans-Dodecenoyl-CoA + H2O (R04170, EC 4.2.1.17). Catalysed by enoyl-CoA hydratase: Psest_2437; 3-hydroxyacyl-CoA dehydrogenase / enoyl-CoA hydratase / 3-hydroxybutyryl-CoA epimerase / enoyl-CoA isomerase: Psest_2654.
Step 11: (S)-3-Hydroxydodecanoyl-CoA <=> 3-Oxododecanoyl-CoA. (S)-3-Hydroxydodecanoyl-CoA + NAD+ <=> 3-Oxododecanoyl-CoA + NADH + H+ (R04741, EC 1.1.1.35). Catalysed by 3-hydroxyacyl-CoA dehydrogenase / enoyl-CoA hydratase / 3-hydroxybutyryl-CoA epimerase / enoyl-CoA isomerase: Psest_2654; 3-hydroxyacyl-CoA dehydrogenase: Psest_4235.
Step 12: 3-Oxododecanoyl-CoA <=> Decanoyl-CoA + Acetyl-CoA. Decanoyl-CoA + Acetyl-CoA <=> CoA + 3-Oxododecanoyl-CoA (R04742, EC 2.3.1.16). Catalysed by acetyl-CoA acyltransferase: Psest_1829, Psest_2653.
Step 13: Decanoyl-CoA => trans-Dec-2-enoyl-CoA. Decanoyl-CoA + FAD <=> trans-Dec-2-enoyl-CoA + FADH2 (R04754, EC 1.3.8.7, 1.3.8.8, 1.3.99.-). Catalysed by acyl-CoA dehydrogenase: Psest_2128, Psest_2669, Psest_0791; long-chain-acyl-CoA dehydrogenase: Psest_2475; acyl-CoA dehydrogenase: Psest_2728.
Step 14: trans-Dec-2-enoyl-CoA <=> (S)-Hydroxydecanoyl-CoA. (S)-Hydroxydecanoyl-CoA <=> trans-Dec-2-enoyl-CoA + H2O (R04744, EC 4.2.1.17). Catalysed by enoyl-CoA hydratase: Psest_2437; 3-hydroxyacyl-CoA dehydrogenase / enoyl-CoA hydratase / 3-hydroxybutyryl-CoA epimerase / enoyl-CoA isomerase: Psest_2654.
Step 15: (S)-Hydroxydecanoyl-CoA <=> 3-Oxodecanoyl-CoA. (S)-Hydroxydecanoyl-CoA + NAD+ <=> 3-Oxodecanoyl-CoA + NADH + H+ (R04743, EC 1.1.1.35). Catalysed by 3-hydroxyacyl-CoA dehydrogenase: Psest_4235.
Step 16: 3-Oxodecanoyl-CoA <=> Octanoyl-CoA + Acetyl-CoA. Octanoyl-CoA + Acetyl-CoA <=> CoA + 3-Oxodecanoyl-CoA (R03778, EC 2.3.1.16). Catalysed by acetyl-CoA acyltransferase: Psest_1829, Psest_2653.
Step 17: Octanoyl-CoA => trans-Oct-2-enoyl-CoA. Octanoyl-CoA + FAD <=> trans-Oct-2-enoyl-CoA + FADH2 (R03777, EC 1.3.8.7, 1.3.8.8, 1.3.99.-). Catalysed by acyl-CoA dehydrogenase: Psest_2128, Psest_2669, Psest_0791; long-chain-acyl-CoA dehydrogenase: Psest_2475; acyl-CoA dehydrogenase: Psest_2728.
Step 18: trans-Oct-2-enoyl-CoA <=> (S)-3-Hydroxyoctanoyl-CoA. (S)-3-Hydroxyoctanoyl-CoA <=> trans-Oct-2-enoyl-CoA + H2O (R04746, EC 4.2.1.17). Catalysed by enoyl-CoA hydratase: Psest_2437; 3-hydroxyacyl-CoA dehydrogenase / enoyl-CoA hydratase / 3-hydroxybutyryl-CoA epimerase / enoyl-CoA isomerase: Psest_2654.
Step 19: (S)-3-Hydroxyoctanoyl-CoA <=> 3-Oxooctanoyl-CoA. (S)-3-Hydroxyoctanoyl-CoA + NAD+ <=> 3-Oxooctanoyl-CoA + NADH + H+ (R04745, EC 1.1.1.35). Catalysed by 3-hydroxyacyl-CoA dehydrogenase / enoyl-CoA hydratase / 3-hydroxybutyryl-CoA epimerase / enoyl-CoA isomerase: Psest_2654; 3-hydroxyacyl-CoA dehydrogenase: Psest_4235.
Step 20: 3-Oxooctanoyl-CoA <=> Hexanoyl-CoA + Acetyl-CoA. Hexanoyl-CoA + Acetyl-CoA <=> CoA + 3-Oxooctanoyl-CoA (R04747, EC 2.3.1.16). Catalysed by acetyl-CoA acyltransferase: Psest_1829, Psest_2653.
Step 21: Hexanoyl-CoA => trans-Hex-2-enoyl-CoA. Hexanoyl-CoA + FAD <=> trans-Hex-2-enoyl-CoA + FADH2 (R04751, EC 1.3.8.1, 1.3.8.7, 1.3.8.8, 1.3.99.-). Catalysed by butyryl-CoA dehydrogenase: Psest_2445; acyl-CoA dehydrogenase: Psest_2128, Psest_2669, Psest_0791; long-chain-acyl-CoA dehydrogenase: Psest_2475; acyl-CoA dehydrogenase: Psest_2728.
Step 22: trans-Hex-2-enoyl-CoA <=> (S)-Hydroxyhexanoyl-CoA. (S)-Hydroxyhexanoyl-CoA <=> trans-Hex-2-enoyl-CoA + H2O (R04749, EC 4.2.1.17). Catalysed by enoyl-CoA hydratase: Psest_2437; 3-hydroxyacyl-CoA dehydrogenase / enoyl-CoA hydratase / 3-hydroxybutyryl-CoA epimerase / enoyl-CoA isomerase: Psest_2654.
Step 23: (S)-Hydroxyhexanoyl-CoA <=> 3-Oxohexanoyl-CoA. (S)-Hydroxyhexanoyl-CoA + NAD+ <=> 3-Oxohexanoyl-CoA + NADH + H+ (R04748, EC 1.1.1.35). Catalysed by 3-hydroxyacyl-CoA dehydrogenase / enoyl-CoA hydratase / 3-hydroxybutyryl-CoA epimerase / enoyl-CoA isomerase: Psest_2654; 3-hydroxyacyl-CoA dehydrogenase: Psest_4235.
Step 24: 3-Oxohexanoyl-CoA <=> Butanoyl-CoA + Acetyl-CoA. Acetyl-CoA + Butanoyl-CoA <=> CoA + 3-Oxohexanoyl-CoA (R01177, EC 2.3.1.16, 2.3.1.9). Catalysed by acetyl-CoA C-acetyltransferase: Psest_1076, Psest_2446, Psest_2476; acetyl-CoA acyltransferase: Psest_1829, Psest_2653.
Step 25: Butanoyl-CoA => Crotonoyl-CoA. Butanoyl-CoA + FAD <=> FADH2 + Crotonoyl-CoA (R01175, EC 1.3.8.1, 1.3.8.7, 1.3.99.-). Catalysed by butyryl-CoA dehydrogenase: Psest_2445; acyl-CoA dehydrogenase: Psest_2128, Psest_2669, Psest_0791; acyl-CoA dehydrogenase: Psest_2728.
Step 26: Crotonoyl-CoA <=> (S)-3-Hydroxybutanoyl-CoA. (S)-3-Hydroxybutanoyl-CoA <=> Crotonoyl-CoA + H2O (R03026, EC 4.2.1.17). Catalysed by enoyl-CoA hydratase: Psest_2437; 3-hydroxyacyl-CoA dehydrogenase / enoyl-CoA hydratase / 3-hydroxybutyryl-CoA epimerase / enoyl-CoA isomerase: Psest_2654.
Step 27: (S)-3-Hydroxybutanoyl-CoA <=> Acetoacetyl-CoA. (S)-3-Hydroxybutanoyl-CoA + NAD+ <=> Acetoacetyl-CoA + NADH + H+ (R01975, EC 1.1.1.35). Catalysed by 3-hydroxyacyl-CoA dehydrogenase / enoyl-CoA hydratase / 3-hydroxybutyryl-CoA epimerase / enoyl-CoA isomerase: Psest_2654; 3-hydroxyacyl-CoA dehydrogenase: Psest_4235.
Step 28: Acetoacetyl-CoA <=> Acetyl-CoA. 2 Acetyl-CoA <=> CoA + Acetoacetyl-CoA (R00238, EC 2.3.1.16, 2.3.1.9). Catalysed by acetyl-CoA C-acetyltransferase: Psest_1076, Psest_2446, Psest_2476; acetyl-CoA acyltransferase: Psest_1829, Psest_2653.

Further reactions:
  Hexadecanoic acid <=> Palmitoyl-CoA. ATP + Hexadecanoic acid + CoA <=> AMP + Palmitoyl-CoA + Diphosphate (R01280, EC 6.2.1.3). Catalysed by long-chain-fatty-acid---CoA ligase: Psest_1334, Psest_1335, Psest_4228, Psest_3472.
  (S)-3-Hydroxybutanoyl-CoA <=> (R)-3-Hydroxybutanoyl-CoA (R03276, EC 5.1.2.3). Catalysed by 3-hydroxyacyl-CoA dehydrogenase / enoyl-CoA hydratase / 3-hydroxybutyryl-CoA epimerase / enoyl-CoA isomerase: Psest_2654.
  Glutaryl-CoA => Crotonoyl-CoA. Glutaryl-CoA + FAD <=> FADH2 + Crotonoyl-CoA + CO2 (R02487, EC 1.3.8.6). Catalysed by glutaryl-CoA dehydrogenase: Psest_3830.
  cis,cis-3,6-Dodecadienoyl-CoA <=> trans,cis-Lauro-2,6-dienoyl-CoA (R04756, EC 5.3.3.8). Catalysed by 3-hydroxyacyl-CoA dehydrogenase / enoyl-CoA hydratase / 3-hydroxybutyryl-CoA epimerase / enoyl-CoA isomerase: Psest_2654.
  Primary alcohol <=> Aldehyde. Primary alcohol + NAD+ <=> Aldehyde + NADH + H+ (R00623, EC 1.1.1.1). Catalysed by S-(hydroxymethyl)glutathione dehydrogenase / alcohol dehydrogenase: Psest_0890, Psest_2816; alcohol dehydrogenase, propanol-preferring: Psest_4317; alcohol dehydrogenase: Psest_0672.
  Aldehyde <=> Fatty acid. Aldehyde + NAD+ + H2O <=> Fatty acid + NADH + H+ (R00631, EC 1.2.1.3). Catalysed by aldehyde dehydrogenase (NAD+): Psest_0905.
  Oxidized rubredoxin => Reduced rubredoxin. 2 Reduced rubredoxin + NAD+ + H+ <=> 2 Oxidized rubredoxin + NADH (R02000, EC 1.18.1.1). Catalysed by rubredoxin---NAD+ reductase: Psest_3834.

Modules complete in this genome:
  beta-Oxidation, acyl-CoA synthesis (M00086)
  beta-Oxidation (M00087)
